De Novo Triacylglycerol Biosynthesis TG(22:0/10:0/i-22:0) (SMP0036026, PW036928)

Organism: Homo sapiens
Category: Metabolic

Summary
A triglyceride (TG, triacylglycerol, TAG, or triacylglyceride) is an ester derived from glycerol and three fatty acids. Triglycerides are the main constituents of body fat in humans and other animals, as well as vegetable fat. They are also present in the blood to enable the bidirectional transference of adipose fat and blood glucose from the liver, and are a major component of human skin oils. (Wikipedia) De novo biosynthesis of triglycerides is also known as the phosphatidic acid pathway, and it is mainly associated with the liver and adipose tissue. All membrane-localized enzymes are coloured dark green in the image. First, dihydroxyacetone phosphate (or glycerone phosphate) from glycolysis is used by the cytosolic enzyme glycerol-3-phosphate dehydrogenase [NAD(+)] to synthesize sn-glycerol 3-phosphate. Second, the mitochondrial outer membrane enzyme glycerol-3-phosphate acyltransferase esterifies an acyl-group to the sn-1 position of sn-glycerol 3-phosphate to form 1-acyl-sn-glycerol 3-phosphate (lysophosphatidic acid or LPA). The next three steps are localized to the endoplasmic reticulum membrane. The enzyme 1-acyl-sn-glycerol-3-phosphate acyltransferase converts LPA into phosphatidic acid (1,2-diacyl-sn-glycerol 3-phosphate) by esterifying an acyl-group to the sn-2 position of the glycerol backbone. Next, magnesium-dependent phosphatidate phosphatase catalyzes the conversion of phosphatidic acid into diacylglycerol. Last, the enzyme diacylglycerol O-acyltransferase synthesizes triacylglycerol from diacylglycerol and a fatty acyl-CoA.

Reactions and transport
1. NADH + Dihydroxyacetone phosphate + Hydrogen Ion => NAD + Glycerol 3-phosphate; catalyst: Glycerol-3-phosphate dehydrogenase [NAD(+)], cytoplasmic (GPD1)
2. Docosanoyl-CoA + Glycerol 3-phosphate => Coenzyme A + LPA(22:0/0:0); catalyst: Glycerol-3-phosphate acyltransferase 1, mitochondrial (GPAM)
3. Decanoyl-CoA + LPA(22:0/0:0) => Coenzyme A + PA(22:0/10:0); catalyst: 1-acyl-sn-glycerol-3-phosphate acyltransferase alpha (AGPAT1)
4. Water + PA(22:0/10:0) => DG(22:0/10:0/0:0) + Phosphate; catalyst: Phosphatidate phosphatase LPIN1 (LPIN1)
5. DG(22:0/10:0/0:0) + Isodocosanoyl-CoA => Coenzyme A + TG(22:0/10:0/i-22:0); catalyst: Diacylglycerol O-acyltransferase 1 (DGAT1)

Linked pathways
Glycolysis via Dihydroxyacetone phosphate

Proteins
Glycerol-3-phosphate acyltransferase 1, mitochondrial (GPAM, Q9HCL2); Glycerol-3-phosphate dehydrogenase [NAD(+)], cytoplasmic (GPD1, P21695); 1-acyl-sn-glycerol-3-phosphate acyltransferase alpha (AGPAT1, Q99943); Diacylglycerol O-acyltransferase 1 (DGAT1, O75907); Phosphatidate phosphatase LPIN1 (LPIN1, Q14693)

Metabolites
Coenzyme A; DG(22:0/10:0/0:0); Decanoyl-CoA; Dihydroxyacetone phosphate; Docosanoyl-CoA; Glycerol 3-phosphate; Hydrogen Ion; Isodocosanoyl-CoA; LPA(22:0/0:0); NAD; NADH; PA(22:0/10:0); Phosphate; TG(22:0/10:0/i-22:0); Water

References
PMID 18238778, PMID 21873652, PMID 16214399, PMID 8944226, PMID 24549054, PMID 7772607, PMID 14702039, PMID 17974005